Lysine degradation - Lacticaseibacillus rhamnosus ATCC 8530
KEGG pathway lra00310
Organism: Lacticaseibacillus rhamnosus ATCC 8530 (Prokaryotes > Bacteria > Bacilli > Lacticaseibacillus)
The steps and any description are KEGG's general ones. This genome's genes are matched to them by orthology.
Class: Metabolism > Amino acid metabolism

## Reactions
  5-Oxopentanoate <=> Glutarate. 5-Oxopentanoate + NAD+ + H2O <=> Glutarate + NADH + H+ (R02401, EC 1.2.1.20). Catalysed by succinate-semialdehyde dehydrogenase / glutarate-semialdehyde dehydrogenase: ssdh (LRHK_2285).
  Acetoacetyl-CoA => Acetyl-CoA. 2 Acetyl-CoA <=> CoA + Acetoacetyl-CoA (R00238, EC 2.3.1.9). Catalysed by acetyl-CoA C-acetyltransferase: thlA (LRHK_1815).
  Enzyme N6-(dihydrolipoyl)lysine => Enzyme N6-(lipoyl)lysine. Enzyme N6-(dihydrolipoyl)lysine + NAD+ <=> Enzyme N6-(lipoyl)lysine + NADH + H+ (R07618, EC 1.8.1.4). Catalysed by dihydrolipoyl dehydrogenase: lpdA (LRHK_1313).
